Salmonella typhimurium LT2 SEED model (ModelSEED/ProjectNotebooks): Reactions with no subsystem (part 3 of 5)
Organism: Salmonella enterica subsp. enterica serovar Typhimurium str. LT2
1101 reactions and 570 genes.

reaction | equation | compartment | EC | gene rule | PMID
rxn10204: stearoyl-glycerol-3-phosphate O-acyltransferase | Glycerol-3-phosphate + strcoa → CoA + 1-octadecanoyl-sn-glycerol 3-phosphate | cytosol | 2.3.1.15 | (peg.1153 and peg.3098) or peg.4073 | -
rxn08801: Lysophospholipase L1 (2-acylglycerophosphotidate, n-C18:0) (periplasm) | H2O + 1-octadecanoyl-sn-glycerol 3-phosphate ⇌ H+ + Glycerol-3-phosphate + ocdca | cytosol | 3.1.1.5 | peg.3820 | -
rxn09111: Phosphatidylglycerol synthase (n-C16:0) | Glycerol-3-phosphate + CDP-1,2-dihexadecanoylglycerol ⇌ CMP + Phosphatidylglycerophosphate dihexadecanoyl | cytosol | 2.7.8.5 | peg.1880 | -
rxn09104: phosphatidylglycerol phosphate phosphatase (n-C16:0) | H2O + Phosphatidylglycerophosphate dihexadecanoyl → Phosphate + H+ + Phosphatidylglycerol dihexadecanoyl | cytosol | 3.1.3.27 | peg.405 | -
rxn10371: Lysophospholipase L2 (2-acylglycerophosphotidate, n-C18:0) | H2O + 2-octadecanoyl-sn-glycerol 3-phosphate ⇌ H+ + Glycerol-3-phosphate + ocdca_C18H35O2 | cytosol | 3.1.1.5 | peg.3820 | -
rxn08548: glycerol-3-phosphate acyltransferase (C14:1) | Glycerol-3-phosphate + Tetradecenoyl-ACP → ACP + 1-tetradec-7-enoyl-sn-glycerol 3-phosphate | cytosol | 2.3.1.15 | (peg.1153 and peg.3098) or peg.4073 | -
rxn09146: Phospholipase A2 (phosphatidate, n-C14:1) (periplasm) | H2O + 1,2-ditetradec-7-enoyl-sn-glycerol 3-phosphate ⇌ H+ + tetradecenoate + 1-tetradec-7-enoyl-sn-glycerol 3-phosphate | cytosol | 3.1.1.4 | peg.3816 | -
rxn09125: Phospholipase A1 (phosphatidate, n-C14:1) (periplasm) | H2O + 1,2-ditetradec-7-enoyl-sn-glycerol 3-phosphate ⇌ H+ + tetradecenoate + 2-tetradec-7-enoyl-sn-glycerol 3-phosphate | cytosol | 3.1.1.32 | peg.3816 | -
rxn09132: Phospholipase A1 (phosphatidylethanolamine, n-C14:1) (periplasm) | H2O + phosphatidylethanolamine ditetradec-7-enoyl ⇌ H+ + tetradecenoate + 2-Acyl-sn-glycero-3-phosphoethanolamine tetradec-7-enoyl | cytosol | 3.1.1.32 | peg.3816 | -
rxn08847: Lysophospholipase L2 (2-acylglycerophosphoglycerol, n-C14:1) | H2O + 2-Acyl-sn-glycero-3-phosphoglycerol tetradec-7-enoyl ⇌ H+ + Glycerophosphoglycerol + tetradecenoate | cytosol | 3.1.1.5 | peg.3820 | -
rxn08849: Lysophospholipase L2 (2-acylglycerophosphoglycerol, n-C16:1) | H2O + 2-Acyl-sn-glycero-3-phosphoglycerol hexadec-9-enoyl ⇌ H+ + Glycerophosphoglycerol + hexadecenoate | cytosol | 3.1.1.5 | peg.3820 | -
rxn08812: Lysophospholipase L1 (2-acylglycerophosphoglycerol, n-C14:1) (periplasm) | H2O + 1-Acyl-sn-glycero-3-phosphoglycerol tetradec-7-enoyl ⇌ H+ + Glycerophosphoglycerol + tetradecenoate | cytosol | 3.1.1.5 | peg.3820 | -
rxn10370: Lysophospholipase L1 (2-acylglycerophosphoglycerol, n-C18:0) (periplasm) | H2O + 1-Acyl-sn-glycero-3-phosphoglycerol octadecanoyl ⇌ H+ + Glycerophosphoglycerol + ocdca_C18H35O2 | cytosol | 3.1.1.5 | peg.3820 | -
rxn08815: Lysophospholipase L1 (2-acylglycerophosphoglycerol, n-C18:0) (periplasm) | H2O + 1-Acyl-sn-glycero-3-phosphoglycerol octadecanoyl ⇌ H+ + ocdca + Glycerophosphoglycerol | cytosol | 3.1.1.5 | peg.3820 | -
rxn09128: Phospholipase A1 (phosphatidate, n-C18:0) (periplasm) | H2O + 1,2-dioctadecanoyl-sn-glycerol 3-phosphate ⇌ H+ + ocdca + 2-octadecanoyl-sn-glycerol 3-phosphate | cytosol | 3.1.1.32 | peg.3816 | -
rxn09142: Phospholipase A1 (phosphatidylglycerol, n-C18:0) (periplasm) | H2O + Phosphatidylglycerol dioctadecanoyl ⇌ H+ + ocdca + 2-Acyl-sn-glycero-3-phosphoglycerol octadecanoyl | cytosol | 3.1.1.32 | peg.3816 | -
rxn08843: Lysophospholipase L2 (2-acylglycerophosphoethanolamine, n-C18:0) | H2O + 2-Acyl-sn-glycero-3-phosphoethanolamine (n-C18:0) ⇌ H+ + Glycerophosphoethanolamine + ocdca | cytosol | 3.1.1.5 | peg.3820 | -
rxn08804: Lysophospholipase L1 (2-acylglycerophosphoethanolamine, n-C14:0) (periplasm) | H2O + 1-Acyl-sn-glycero-3-phosphoethanolamine tetradecanoyl ⇌ H+ + Glycerophosphoethanolamine + Myristic acid | cytosol | 3.1.1.5 | peg.3820 | -
rxn08839: Lysophospholipase L2 (2-acylglycerophosphoethanolamine, n-C14:0) | H2O + 2-Acyl-sn-glycero-3-phosphoethanolamine tetradecanoyl ⇌ H+ + Glycerophosphoethanolamine + Myristic acid | cytosol | 3.1.1.5 | peg.3820 | -
rxn08838: Lysophospholipase L2 (2-acylglycerophosphoethanolamine, n-C12:0) | H2O + 2-Acyl-sn-glycero-3-phosphoethanolamine dodecanoyl ⇌ H+ + Glycerophosphoethanolamine + ddca | cytosol | 3.1.1.5 | peg.3820 | -
rxn09158: Phospholipase A2 (phosphatidylglycerol, n-C12:0) (periplasm) | H2O + Phosphatidylglycerol didodecanoyl ⇌ H+ + ddca + 1-Acyl-sn-glycero-3-phosphoglycerol dodecanoyl | cytosol | 3.1.1.4 | peg.3816 | -
rxn09144: Phospholipase A2 (phosphatidate, n-C12:0) (periplasm) | H2O + 1,2-didodecanoyl-sn-glycerol 3-phosphate ⇌ H+ + ddca + 1-dodecanoyl-sn-glycerol 3-phosphate | cytosol | 3.1.1.4 | peg.3816 | -
rxn08083: 1-tetradecanoyl-sn-glycerol 3-phosphate O-acyltransferase (n-C12:0) | Dodecanoyl-ACP + 1-dodecanoyl-sn-glycerol 3-phosphate → ACP + 1,2-didodecanoyl-sn-glycerol 3-phosphate | cytosol | 2.3.1.51 | peg.3064 | -
rxn08294: diacylglycerol kinase (n-C12:0) | ATP + 1,2-Diacyl-sn-glycerol didodecanoyl ⇌ ADP + 1,2-didodecanoyl-sn-glycerol 3-phosphate | cytosol | 2.7.1.107 | peg.4074 | -
rxn08306: CDP-diacylglycerol synthetase (n-C12:0) | CTP + 1,2-didodecanoyl-sn-glycerol 3-phosphate ⇌ PPi + CDP-1,2-didodecanoylglycerol | cytosol | 2.7.7.41 | peg.220 | -
rxn09205: Phosphatidylserine syntase (n-C12:0) | L-Serine + CDP-1,2-didodecanoylglycerol → CMP + H+ + phosphatidylserine didodecanoyl | cytosol | 2.7.8.8 | peg.2566 | -
rxn09197: Phosphatidylserine decarboxylase (n-C12:0) | 2 H+ + phosphatidylserine didodecanoyl ⇌ CO2 + phosphatidylethanolamine didodecanoyl | cytosol | 4.1.1.65 | peg.4185 | -
rxn08199: CDP-Diacylglycerol pyrophostatase (n-C12:0) | H2O + CDP-1,2-didodecanoylglycerol → CMP + 1,2-didodecanoyl-sn-glycerol 3-phosphate | cytosol | 3.6.1.26 | peg.3918 | -
rxn09124: Phospholipase A1 (phosphatidate, n-C14:0) (periplasm) | H2O + 1,2-ditetradecanoyl-sn-glycerol 3-phosphate ⇌ H+ + Myristic acid + 2-tetradecanoyl-sn-glycerol 3-phosphate | cytosol | 3.1.1.32 | peg.3816 | -
rxn09131: Phospholipase A1 (phosphatidylethanolamine, n-C14:0) (periplasm) | H2O + phosphatidylethanolamine ditetradecanoyl ⇌ H+ + Myristic acid + 2-Acyl-sn-glycero-3-phosphoethanolamine tetradecanoyl | cytosol | 3.1.1.32 | peg.3816 | -
rxn09138: Phospholipase A1 (phosphatidylglycerol, n-C14:0) (periplasm) | H2O + Phosphatidylglycerol ditetradecanoyl ⇌ H+ + Myristic acid + 2-Acyl-sn-glycero-3-phosphoglycerol tetradecanoyl | cytosol | 3.1.1.32 | peg.3816 | -
rxn08797: Lysophospholipase L1 (2-acylglycerophosphotidate, n-C14:0) (periplasm) | H2O + 1-tetradecanoyl-sn-glycerol 3-phosphate ⇌ H+ + Glycerol-3-phosphate + Myristic acid | cytosol | 3.1.1.5 | peg.3820 | -
rxn08546: glycerol-3-phosphate acyltransferase (C12:0) | Glycerol-3-phosphate + Dodecanoyl-ACP → ACP + 1-dodecanoyl-sn-glycerol 3-phosphate | cytosol | 2.3.1.15 | (peg.1153 and peg.3098) or peg.4073 | -
rxn09112: Phosphatidylglycerol synthase (n-C16:1) | Glycerol-3-phosphate + CDP-1,2-dihexadec-9-enoylglycerol ⇌ CMP + Phosphatidylglycerophosphate dihexadec-9-enoyl | cytosol | 2.7.8.5 | peg.1880 | -
rxn09105: phosphatidylglycerol phosphate phosphatase (n-C16:1) | H2O + Phosphatidylglycerophosphate dihexadec-9-enoyl → Phosphate + H+ + Phosphatidylglycerol dihexadec-9-enoyl | cytosol | 3.1.3.27 | peg.405 | -
rxn09141: Phospholipase A1 (phosphatidylglycerol, n-C16:1) (periplasm) | H2O + Phosphatidylglycerol dihexadec-9-enoyl ⇌ H+ + hexadecenoate + 2-Acyl-sn-glycero-3-phosphoglycerol hexadec-9-enoyl | cytosol | 3.1.1.32 | peg.3816 | -
rxn09134: Phospholipase A1 (phosphatidylethanolamine, n-C16:1) (periplasm) | H2O + phosphatidylethanolamine dihexadec-9enoyl ⇌ H+ + hexadecenoate + 2-Acyl-sn-glycero-3-phosphoethanolamine hexadec-9-enoyl | cytosol | 3.1.1.32 | peg.3816 | -
rxn09127: Phospholipase A1 (phosphatidate, n-C16:1) (periplasm) | H2O + 1,2-dihexadec-9-enoyl-sn-glycerol 3-phosphate ⇌ H+ + hexadecenoate + 2-hexadec-9-enoyl-sn-glycerol 3-phosphate | cytosol | 3.1.1.32 | peg.3816 | -
rxn08821: Lysophospholipase L2 (2-acylglycerophosphotidate, n-C16:1) | H2O + 2-hexadec-9-enoyl-sn-glycerol 3-phosphate ⇌ H+ + Glycerol-3-phosphate + hexadecenoate | cytosol | 3.1.1.5 | peg.3820 | -
rxn08819: Lysophospholipase L2 (2-acylglycerophosphotidate, n-C14:1) | H2O + 2-tetradec-7-enoyl-sn-glycerol 3-phosphate ⇌ H+ + Glycerol-3-phosphate + tetradecenoate | cytosol | 3.1.1.5 | peg.3820 | -
rxn08551: glycerol-3-phosphate acyltransferase (C18:0) | Glycerol-3-phosphate + Octadecanoyl-ACP → ACP + 1-octadecanoyl-sn-glycerol 3-phosphate | cytosol | 2.3.1.15 | (peg.1153 and peg.3098) or peg.4073 | -
rxn08088: 1-octadecanoyl-sn-glycerol 3-phosphate O-acyltransferase (n-C18:0) | Octadecanoyl-ACP + 1-octadecanoyl-sn-glycerol 3-phosphate → ACP + 1,2-dioctadecanoyl-sn-glycerol 3-phosphate | cytosol | 2.3.1.51 | peg.3064 | -
rxn08311: CDP-diacylglycerol synthetase (n-C18:0) | CTP + 1,2-dioctadecanoyl-sn-glycerol 3-phosphate ⇌ PPi + CDP-1,2-dioctadecanoylglycerol | cytosol | 2.7.7.41 | peg.220 | -
rxn08204: CDP-Diacylglycerol pyrophostatase (n-C18:0) | H2O + CDP-1,2-dioctadecanoylglycerol → CMP + 1,2-dioctadecanoyl-sn-glycerol 3-phosphate | cytosol | 3.6.1.26 | peg.3918 | -
rxn10375: Phospholipase A1 (phosphatidate, n-C18:0) (periplasm) | H2O + 1,2-dioctadecanoyl-sn-glycerol 3-phosphate ⇌ H+ + ocdca_C18H35O2 + 2-octadecanoyl-sn-glycerol 3-phosphate | cytosol | 3.1.1.32 | peg.3816 | -
rxn10376: Phospholipase A1 (phosphatidylethanolamine, n-C18:0) (periplasm) | H2O + phosphatidylethanolamine dioctadecanoyl ⇌ H+ + ocdca_C18H35O2 + 2-Acyl-sn-glycero-3-phosphoethanolamine (n-C18:0) | cytosol | 3.1.1.32 | peg.3816 | -
rxn10380: Phospholipase A2 (phosphatidylglycerol, n-C18:0) (periplasm) | H2O + Phosphatidylglycerol dioctadecanoyl ⇌ H+ + ocdca_C18H35O2 + 1-Acyl-sn-glycero-3-phosphoglycerol octadecanoyl | cytosol | 3.1.1.4 | peg.3816 | -
rxn10379: Phospholipase A2 (phosphatidylethanolamine, n-C18:0) (periplasm) | H2O + phosphatidylethanolamine dioctadecanoyl ⇌ 3 H+ + ocdca_C18H35O2 + L-2-Lysophosphatidylethanolamine | cytosol | 3.1.1.4 | peg.3816 | -
rxn10377: Phospholipase A1 (phosphatidylglycerol, n-C18:0) (periplasm) | H2O + Phosphatidylglycerol dioctadecanoyl ⇌ H+ + ocdca_C18H35O2 + 2-Acyl-sn-glycero-3-phosphoglycerol octadecanoyl | cytosol | 3.1.1.32 | peg.3816 | -
rxn08850: Lysophospholipase L2 (2-acylglycerophosphoglycerol, n-C18:0) | H2O + 2-Acyl-sn-glycero-3-phosphoglycerol octadecanoyl ⇌ H+ + ocdca + Glycerophosphoglycerol | cytosol | 3.1.1.5 | peg.3820 | -
rxn09135: Phospholipase A1 (phosphatidylethanolamine, n-C18:0) (periplasm) | H2O + phosphatidylethanolamine dioctadecanoyl ⇌ H+ + ocdca + 2-Acyl-sn-glycero-3-phosphoethanolamine (n-C18:0) | cytosol | 3.1.1.32 | peg.3816 | -
rxn09156: Phospholipase A2 (phosphatidylethanolamine, n-C18:0) (periplasm) | H2O + phosphatidylethanolamine dioctadecanoyl ⇌ 3 H+ + ocdca + L-2-Lysophosphatidylethanolamine | cytosol | 3.1.1.4 | peg.3816 | -
rxn09157: Phospholipase A2 (phosphatidylethanolamine, n-C18:1) (periplasm) | H2O + phosphatidylethanolamine dioctadec-11-enoyl ⇌ H+ + L-2-Lysophosphatidylethanolamine + octadecenoate | cytosol | 3.1.1.4 | peg.3816 | -
rxn08808: Lysophospholipase L1 (2-acylglycerophosphoethanolamine, n-C18:0) (periplasm) | H2O + H+ + L-2-Lysophosphatidylethanolamine → Glycerophosphoethanolamine + ocdca | cytosol | 3.1.1.5 | peg.3820 | -
rxn10369: Lysophospholipase L1 (2-acylglycerophosphoethanolamine, n-C18:0) (periplasm) | H2O + H+ + L-2-Lysophosphatidylethanolamine → Glycerophosphoethanolamine + ocdca_C18H35O2 | cytosol | 3.1.1.5 | peg.3820 | -
rxn09150: Phospholipase A2 (phosphatidate, n-C18:1) (periplasm) | H2O + 1,2-dioctadec-11-enoyl-sn-glycerol 3-phosphate ⇌ H+ + octadecenoate + 1-octadec-11-enoyl-sn-glycerol 3-phosphate | cytosol | 3.1.1.4 | peg.3816 | -
rxn09164: Phospholipase A2 (phosphatidylglycerol, n-C18:1) (periplasm) | H2O + Phosphatidylglycerol dioctadec-11-enoyl ⇌ H+ + octadecenoate + 1-Acyl-sn-glycero-3-phosphoglycerol octadec-11-enoyl | cytosol | 3.1.1.4 | peg.3816 | -
rxn09448: fatty-acid--CoA ligase (octadecenoate) | ATP + CoA + H+ + octadecenoate → PPi + AMP + Octadecenoyl-CoA | cytosol | 6.2.1.3 | peg.1307 or peg.1759 | -
rxn09143: Phospholipase A1 (phosphatidylglycerol, n-C18:1) (periplasm) | H2O + Phosphatidylglycerol dioctadec-11-enoyl ⇌ H+ + octadecenoate + 2-Acyl-sn-glycero-3-phosphoglycerol octadec-11-enoyl | cytosol | 3.1.1.32 | peg.3816 | -
rxn08802: Lysophospholipase L1 (2-acylglycerophosphotidate, n-C18:1) (periplasm) | H2O + 1-octadec-11-enoyl-sn-glycerol 3-phosphate ⇌ H+ + Glycerol-3-phosphate + octadecenoate | cytosol | 3.1.1.5 | peg.3820 | -
rxn05578: glycerol-3-phosphate transport in via proton symport | H+ [extracellular] + Glycerol-3-phosphate [extracellular] ⇌ H+ [cytosol] + Glycerol-3-phosphate [cytosol] | several | - | peg.2206 | -
rxn09114: Phosphatidylglycerol synthase (n-C18:1) | Glycerol-3-phosphate + CDP-1,2-dioctadec-11-enoylglycerol ⇌ CMP + Phosphatidylglycerophosphate dioctadec-11-enoyl | cytosol | 2.7.8.5 | peg.1880 | -
rxn09107: phosphatidylglycerol phosphate phosphatase (n-C18:1) | H2O + Phosphatidylglycerophosphate dioctadec-11-enoyl → Phosphate + H+ + Phosphatidylglycerol dioctadec-11-enoyl | cytosol | 3.1.3.27 | peg.405 | -
rxn09109: Phosphatidylglycerol synthase (n-C14:0) | Glycerol-3-phosphate + CDP-1,2-ditetradecanoylglycerol ⇌ CMP + Phosphatidylglycerophosphate ditetradecanoyl | cytosol | 2.7.8.5 | peg.1880 | -
rxn09102: phosphatidylglycerol phosphate phosphatase (n-C14:0) | H2O + Phosphatidylglycerophosphate ditetradecanoyl → Phosphate + H+ + Phosphatidylglycerol ditetradecanoyl | cytosol | 3.1.3.27 | peg.405 | -
rxn08798: Lysophospholipase L1 (2-acylglycerophosphotidate, n-C14:1) (periplasm) | H2O + 1-tetradec-7-enoyl-sn-glycerol 3-phosphate ⇌ H+ + Glycerol-3-phosphate + tetradecenoate | cytosol | 3.1.1.5 | peg.3820 | -
rxn08550: glycerol-3-phosphate acyltransferase (C16:1) | Glycerol-3-phosphate + Hexadecenoyl-ACP → ACP + 1-hexadec-9-enoyl-sn-glycerol 3-phosphate | cytosol | 2.3.1.15 | (peg.1153 and peg.3098) or peg.4073 | -
rxn08087: 1-hexadec-7-enoyl-sn-glycerol 3-phosphate O-acyltransferase (n-C16:1) | Hexadecenoyl-ACP + 1-hexadec-9-enoyl-sn-glycerol 3-phosphate → ACP + 1,2-dihexadec-9-enoyl-sn-glycerol 3-phosphate | cytosol | 2.3.1.51 | peg.3064 | -
rxn08298: diacylglycerol kinase (n-C16:1) | ATP + 1,2-Diacyl-sn-glycerol dihexadec-9-enoyl ⇌ ADP + 1,2-dihexadec-9-enoyl-sn-glycerol 3-phosphate | cytosol | 2.7.1.107 | peg.4074 | -
rxn08310: CDP-diacylglycerol synthetase (n-C16:1) | CTP + 1,2-dihexadec-9-enoyl-sn-glycerol 3-phosphate ⇌ PPi + CDP-1,2-dihexadec-9-enoylglycerol | cytosol | 2.7.7.41 | peg.220 | -
rxn08203: CDP-Diacylglycerol pyrophostatase (n-C16:1) | H2O + CDP-1,2-dihexadec-9-enoylglycerol → CMP + 1,2-dihexadec-9-enoyl-sn-glycerol 3-phosphate | cytosol | 3.6.1.26 | peg.3918 | -
rxn09148: Phospholipase A2 (phosphatidate, n-C16:1) (periplasm) | H2O + 1,2-dihexadec-9-enoyl-sn-glycerol 3-phosphate ⇌ H+ + hexadecenoate + 1-hexadec-9-enoyl-sn-glycerol 3-phosphate | cytosol | 3.1.1.4 | peg.3816 | -
rxn09450: fatty-acid--CoA ligase (hexadecenoate), peroxisomal | ATP + CoA + H+ + hexadecenoate → PPi + AMP + Hexadecenoyl-CoA | cytosol | 6.2.1.3 | peg.1307 or peg.1759 | -
rxn09155: Phospholipase A2 (phosphatidylethanolamine, n-C16:1) (periplasm) | H2O + phosphatidylethanolamine dihexadec-9enoyl ⇌ H+ + hexadecenoate + 1-Acyl-sn-glycero-3-phosphoethanolamine hexadec-9-enoyl | cytosol | 3.1.1.4 | peg.3816 | -
rxn09162: Phospholipase A2 (phosphatidylglycerol, n-C16:1) (periplasm) | H2O + Phosphatidylglycerol dihexadec-9-enoyl ⇌ H+ + hexadecenoate + 1-Acyl-sn-glycero-3-phosphoglycerol hexadec-9-enoyl | cytosol | 3.1.1.4 | peg.3816 | -
rxn09209: Phosphatidylserine syntase (n-C16:1) | L-Serine + CDP-1,2-dihexadec-9-enoylglycerol → CMP + H+ + phosphatidylserine dihexadec-9-enoyl | cytosol | 2.7.8.8 | peg.2566 | -
rxn09201: Phosphatidylserine decarboxylase (n-C16:1) | 2 H+ + phosphatidylserine dihexadec-9-enoyl ⇌ CO2 + phosphatidylethanolamine dihexadec-9enoyl | cytosol | 4.1.1.65 | peg.4185 | -
rxn09110: Phosphatidylglycerol synthase (n-C14:1) | Glycerol-3-phosphate + CDP-1,2-ditetradec-7-enoylglycerol ⇌ CMP + Phosphatidylglycerophosphate ditetradec-7-enoyl | cytosol | 2.7.8.5 | peg.1880 | -
rxn09103: phosphatidylglycerol phosphate phosphatase (n-C14:1) | H2O + Phosphatidylglycerophosphate ditetradec-7-enoyl → Phosphate + H+ + Phosphatidylglycerol ditetradec-7-enoyl | cytosol | 3.1.3.27 | peg.405 | -
rxn09139: Phospholipase A1 (phosphatidylglycerol, n-C14:1) (periplasm) | H2O + Phosphatidylglycerol ditetradec-7-enoyl ⇌ H+ + tetradecenoate + 2-Acyl-sn-glycero-3-phosphoglycerol tetradec-7-enoyl | cytosol | 3.1.1.32 | peg.3816 | -
rxn09153: Phospholipase A2 (phosphatidylethanolamine, n-C14:1) (periplasm) | H2O + phosphatidylethanolamine ditetradec-7-enoyl ⇌ H+ + tetradecenoate + 1-Acyl-sn-glycero-3-phosphoethanolamine tetradec-7-enoyl | cytosol | 3.1.1.4 | peg.3816 | -
rxn09160: Phospholipase A2 (phosphatidylglycerol, n-C14:1) (periplasm) | H2O + Phosphatidylglycerol ditetradec-7-enoyl ⇌ H+ + tetradecenoate + 1-Acyl-sn-glycero-3-phosphoglycerol tetradec-7-enoyl | cytosol | 3.1.1.4 | peg.3816 | -
rxn08552: glycerol-3-phosphate acyltransferase (C18:1) | Glycerol-3-phosphate + Octadecenoyl-ACP → ACP + 1-octadec-11-enoyl-sn-glycerol 3-phosphate | cytosol | 2.3.1.15 | (peg.1153 and peg.3098) or peg.4073 | -
rxn08089: 1-octadec-7-enoyl-sn-glycerol 3-phosphate O-acyltransferase (n-C18:1) | Octadecenoyl-ACP + 1-octadec-11-enoyl-sn-glycerol 3-phosphate → ACP + 1,2-dioctadec-11-enoyl-sn-glycerol 3-phosphate | cytosol | 2.3.1.51 | peg.3064 | -
rxn08312: CDP-diacylglycerol synthetase (n-C18:1) | CTP + 1,2-dioctadec-11-enoyl-sn-glycerol 3-phosphate ⇌ PPi + CDP-1,2-dioctadec-11-enoylglycerol | cytosol | 2.7.7.41 | peg.220 | -
rxn08205: CDP-Diacylglycerol pyrophostatase (n-C18:1) | H2O + CDP-1,2-dioctadec-11-enoylglycerol → CMP + 1,2-dioctadec-11-enoyl-sn-glycerol 3-phosphate | cytosol | 3.6.1.26 | peg.3918 | -
rxn08300: diacylglycerol kinase (n-C18:1) | ATP + 1,2-Diacyl-sn-glycerol dioctadec-11-enoyl ⇌ ADP + 1,2-dioctadec-11-enoyl-sn-glycerol 3-phosphate | cytosol | 2.7.1.107 | peg.4074 | -
rxn09129: Phospholipase A1 (phosphatidate, n-C18:1) (periplasm) | H2O + 1,2-dioctadec-11-enoyl-sn-glycerol 3-phosphate ⇌ H+ + octadecenoate + 2-octadec-11-enoyl-sn-glycerol 3-phosphate | cytosol | 3.1.1.32 | peg.3816 | -
rxn09136: Phospholipase A1 (phosphatidylethanolamine, n-C18:1) (periplasm) | H2O + phosphatidylethanolamine dioctadec-11-enoyl ⇌ H+ + octadecenoate + 2-Acyl-sn-glycero-3-phosphoethanolamine octadec-11-enoyl | cytosol | 3.1.1.32 | peg.3816 | -
rxn09211: Phosphatidylserine syntase (n-C18:1) | L-Serine + CDP-1,2-dioctadec-11-enoylglycerol → CMP + H+ + phosphatidylserine dioctadec-11-enoyl | cytosol | 2.7.8.8 | peg.2566 | -
rxn09203: Phosphatidylserine decarboxylase (n-C18:1) | 2 H+ + phosphatidylserine dioctadec-11-enoyl ⇌ CO2 + phosphatidylethanolamine dioctadec-11-enoyl | cytosol | 4.1.1.65 | peg.4185 | -
rxn08846: Lysophospholipase L2 (2-acylglycerophosphoglycerol, n-C14:0) | H2O + 2-Acyl-sn-glycero-3-phosphoglycerol tetradecanoyl ⇌ H+ + Glycerophosphoglycerol + Myristic acid | cytosol | 3.1.1.5 | peg.3820 | -
rxn08848: Lysophospholipase L2 (2-acylglycerophosphoglycerol, n-C16:0) | H2O + 2-Acyl-sn-glycero-3-phosphoglycerol hexadecanoyl ⇌ H+ + Palmitate + Glycerophosphoglycerol | cytosol | 3.1.1.5 | peg.3820 | -
rxn09126: Phospholipase A1 (phosphatidate, n-C16:0) (periplasm) | H2O + 1,2-dihexadecanoyl-sn-glycerol 3-phosphate ⇌ H+ + Palmitate + 2-hexadecanoyl-sn-glycerol 3-phosphate | cytosol | 3.1.1.32 | peg.3816 | -
rxn10163: Tetradecanoate transport via proton symport | H+ [extracellular] + Myristic acid [extracellular] ⇌ H+ [cytosol] + Myristic acid [cytosol] | several | - | peg.2314 | -
rxn08299: diacylglycerol kinase (n-C18:0) | ATP + 1,2-Diacyl-sn-glycerol dioctadecanoyl ⇌ ADP + 1,2-dioctadecanoyl-sn-glycerol 3-phosphate | cytosol | 2.7.1.107 | peg.4074 | -
rxn09210: Phosphatidylserine syntase (n-C18:0) | L-Serine + CDP-1,2-dioctadecanoylglycerol → CMP + H+ + phosphatidylserine dioctadecanoyl | cytosol | 2.7.8.8 | peg.2566 | -
rxn09202: Phosphatidylserine decarboxylase (n-C18:0) | 2 H+ + phosphatidylserine dioctadecanoyl ⇌ CO2 + phosphatidylethanolamine dioctadecanoyl | cytosol | 4.1.1.65 | peg.4185 | -
rxn08085: 1-tetradec-7-enoyl-sn-glycerol 3-phosphate O-acyltransferase (n-C14:1) | Tetradecenoyl-ACP + 1-tetradec-7-enoyl-sn-glycerol 3-phosphate → ACP + 1,2-ditetradec-7-enoyl-sn-glycerol 3-phosphate | cytosol | 2.3.1.51 | peg.3064 | -
rxn08296: diacylglycerol kinase (n-C14:1) | ATP + 1,2-Diacyl-sn-glycerol ditetradec-7-enoyl ⇌ ADP + 1,2-ditetradec-7-enoyl-sn-glycerol 3-phosphate | cytosol | 2.7.1.107 | peg.4074 | -
rxn08308: CDP-diacylglycerol synthetase (n-C14:1) | CTP + 1,2-ditetradec-7-enoyl-sn-glycerol 3-phosphate ⇌ PPi + CDP-1,2-ditetradec-7-enoylglycerol | cytosol | 2.7.7.41 | peg.220 | -
rxn09207: Phosphatidylserine syntase (n-C14:1) | L-Serine + CDP-1,2-ditetradec-7-enoylglycerol → CMP + H+ + phosphatidylserine ditetradec-7-enoyl | cytosol | 2.7.8.8 | peg.2566 | -
rxn09199: Phosphatidylserine decarboxylase (n-C14:1) | 2 H+ + phosphatidylserine ditetradec-7-enoyl ⇌ CO2 + phosphatidylethanolamine ditetradec-7-enoyl | cytosol | 4.1.1.65 | peg.4185 | -
rxn08201: CDP-Diacylglycerol pyrophostatase (n-C14:1) | H2O + CDP-1,2-ditetradec-7-enoylglycerol → CMP + 1,2-ditetradec-7-enoyl-sn-glycerol 3-phosphate | cytosol | 3.6.1.26 | peg.3918 | -
rxn05360: 4-methyl-3-oxo-hexanoyl-ACP:NADP+ oxidoreductase | NADPH + H+ + 4-methyl-3-oxo-hexanoyl-ACP ⇌ NADP + 4-methyl-3-hydroxy-hexanoyl-ACP | cytosol | 1.1.1.0 | peg.1156 | -
rxn05361: 4-methyl-3-hydroxy-hexanoyl-ACP hydro-lyase | 4-methyl-3-hydroxy-hexanoyl-ACP ⇌ H2O + 4-methyl-trans-hex-2-enoyl-ACP | cytosol | 4.2.1.0 | peg.225 | -
rxn05433: 4-methyl-trans-hex-2-enoyl-ACP:NAD+ oxidoreductase (A-specific) | NADH + H+ + 4-methyl-trans-hex-2-enoyl-ACP → NAD + 4-methyl-hexanoyl-ACP | cytosol | 1.3.1.0 | peg.1646 | -
rxn05363: 4-methyl-hexanoyl-ACP:malonyl-[acyl-carrier-protein] C-acyltransferase (decarboxylating) | H+ + Malonyl-acyl-carrierprotein- + 4-methyl-hexanoyl-ACP → CO2 + ACP + 6-methyl-3-oxo-octanoyl-ACP | cytosol | 2.3.1.0 | peg.1154 and peg.1158 | -
rxn05364: 6-methyl-3-oxo-octanoyl-ACP:NADP+ oxidoreductase | NADPH + H+ + 6-methyl-3-oxo-octanoyl-ACP ⇌ NADP + 6-methyl-3-hydroxy-octanoyl-ACP | cytosol | 1.1.1.0 | peg.1156 | -
rxn05365: 6-methyl-3-hydroxy-octanoyl-ACP hydro-lyase | 6-methyl-3-hydroxy-octanoyl-ACP ⇌ H2O + 6-methyl-trans-oct-2-enoyl-ACP | cytosol | 4.2.1.0 | peg.225 | -
rxn05434: 6-methyl-trans-oct-2-enoyl-ACP:NAD+ oxidoreductase (A-specific) | NADH + H+ + 6-methyl-trans-oct-2-enoyl-ACP → NAD + 6-methyl-octanoyl-ACP | cytosol | 1.3.1.0 | peg.1646 | -
rxn05367: 6-methyl-octanoyl-ACP:malonyl-[acyl-carrier-protein] C-acyltransferase (decarboxylating) | H+ + Malonyl-acyl-carrierprotein- + 6-methyl-octanoyl-ACP → CO2 + ACP + 8-methyl-3-oxo-decanoyl-ACP | cytosol | 2.3.1.0 | peg.1154 and peg.1158 | -
rxn05368: 8-methyl-3-oxo-decanoyl-ACP:NADP+ oxidoreductase | NADPH + H+ + 8-methyl-3-oxo-decanoyl-ACP ⇌ NADP + 8-methyl-3-hydroxy-decanoyl-ACP | cytosol | 1.1.1.0 | peg.1156 | -
rxn05369: 8-methyl-3-hydroxy-decanoyl-ACP hydro-lyase | 8-methyl-3-hydroxy-decanoyl-ACP ⇌ H2O + 8-methyl-trans-dec-2-enoyl-ACP | cytosol | 4.2.1.0 | peg.225 | -
rxn05435: 8-methyl-trans-dec-2-enoyl-ACP:NAD+ oxidoreductase (A-specific) | NADH + H+ + 8-methyl-trans-dec-2-enoyl-ACP → NAD + 8-methyl-decanoyl-ACP | cytosol | 1.3.1.0 | peg.1646 | -
rxn05371: 8-methyl-decanoyl-ACP:malonyl-[acyl-carrier-protein] C-acyltransferase (decarboxylating) | H+ + Malonyl-acyl-carrierprotein- + 8-methyl-decanoyl-ACP → CO2 + ACP + 10-methyl-3-oxo-dodecanoyl-ACP | cytosol | 2.3.1.0 | peg.1154 and peg.1158 | -
rxn05372: 10-methyl-3-oxo-dodecanoyl-ACP:NADP+ oxidoreductase | NADPH + H+ + 10-methyl-3-oxo-dodecanoyl-ACP ⇌ NADP + 10-methyl-3-hydroxy-dodecanoyl-ACP | cytosol | 1.1.1.0 | peg.1156 | -
rxn05373: 10-methyl-3-hydroxy-dodecanoyl-ACP hydro-lyase | 10-methyl-3-hydroxy-dodecanoyl-ACP ⇌ H2O + 10-methyl-trans-dodec-2-enoyl-ACP | cytosol | 4.2.1.0 | peg.225 | -
rxn05436: 10-methyl-trans-dodec-2-enoyl-ACP:NAD+ oxidoreductase (A-specific) | NADH + H+ + 10-methyl-trans-dodec-2-enoyl-ACP → NAD + 10-methyl-dodecanoyl-ACP | cytosol | 1.3.1.0 | peg.1646 | -
rxn05375: 10-methyl-dodecanoyl-ACP:malonyl-[acyl-carrier-protein] C-acyltransferase (decarboxylating) | H+ + Malonyl-acyl-carrierprotein- + 10-methyl-dodecanoyl-ACP → CO2 + ACP + 12-methyl-3-oxo-tetra-decanoyl-ACP | cytosol | 2.3.1.0 | peg.1154 and peg.1158 | -
rxn05376: 12-methyl-3-oxo-tetra-decanoyl-ACP:NADP+ oxidoreductase | NADPH + H+ + 12-methyl-3-oxo-tetra-decanoyl-ACP ⇌ NADP + 12-methyl-3-hydroxy-tetra-decanoyl-ACP | cytosol | 1.1.1.0 | peg.1156 | -
rxn05377: 12-methyl-3-hydroxy-tetra-decanoyl-ACP hydro-lyase | 12-methyl-3-hydroxy-tetra-decanoyl-ACP ⇌ H2O + 12-methyl-trans-tetra-dec-2-enoyl-ACP | cytosol | 4.2.1.0 | peg.225 | -
rxn05437: 12-methyl-trans-tetra-dec-2-enoyl-ACP:NAD+ oxidoreductase (A-specific) | NADH + H+ + 12-methyl-trans-tetra-dec-2-enoyl-ACP → NAD + 12-methyl-tetra-decanoyl-ACP | cytosol | 1.3.1.0 | peg.1646 | -
rxn05379: 12-methyl-tetra-decanoyl-ACP:malonyl-[acyl-carrier-protein] C-acyltransferase (decarboxylating) | H+ + Malonyl-acyl-carrierprotein- + 12-methyl-tetra-decanoyl-ACP → CO2 + ACP + 14-methyl-3-oxo-hexa-decanoyl-ACP | cytosol | 2.3.1.0 | peg.1154 and peg.1158 | -
rxn05380: 14-methyl-3-oxo-hexa-decanoyl-ACP:NADP+ oxidoreductase | NADPH + H+ + 14-methyl-3-oxo-hexa-decanoyl-ACP ⇌ NADP + 14-methyl-3-hydroxy-hexa-decanoyl-ACP | cytosol | 1.1.1.0 | peg.1156 | -
rxn05381: 14-methyl-3-hydroxy-hexa-decanoyl-ACP hydro-lyase | 14-methyl-3-hydroxy-hexa-decanoyl-ACP ⇌ H2O + 14-methyl-trans-hexa-dec-2-enoyl-ACP | cytosol | 4.2.1.0 | peg.225 | -
rxn05438: 14-methyl-trans-hexa-dec-2-enoyl-ACP:NAD+ oxidoreductase (A-specific) | NADH + H+ + 14-methyl-trans-hexa-dec-2-enoyl-ACP → NAD + 14-methyl-hexa-decanoyl-ACP | cytosol | 1.3.1.0 | peg.1646 | -
rxn10211: palmitoyl-1-acylglycerol-3-phosphate O-acyltransferase | Palmitoyl-CoA + 1-hexadecanoyl-sn-glycerol 3-phosphate → CoA + 1,2-dihexadecanoyl-sn-glycerol 3-phosphate | cytosol | 2.3.1.51 | peg.3064 | -
rxn08297: diacylglycerol kinase (n-C16:0) | ATP + 1,2-Diacyl-sn-glycerol dihexadecanoyl ⇌ ADP + 1,2-dihexadecanoyl-sn-glycerol 3-phosphate | cytosol | 2.7.1.107 | peg.4074 | -
rxn08309: CDP-diacylglycerol synthetase (n-C16:0) | CTP + 1,2-dihexadecanoyl-sn-glycerol 3-phosphate ⇌ PPi + CDP-1,2-dihexadecanoylglycerol | cytosol | 2.7.7.41 | peg.220 | -
rxn09208: Phosphatidylserine syntase (n-C16:0) | L-Serine + CDP-1,2-dihexadecanoylglycerol → CMP + H+ + phosphatidylserine dihexadecanoyl | cytosol | 2.7.8.8 | peg.2566 | -
rxn09200: Phosphatidylserine decarboxylase (n-C16:0) | 2 H+ + phosphatidylserine dihexadecanoyl ⇌ CO2 + phosphatidylethanolamine dihexadecanoyl | cytosol | 4.1.1.65 | peg.4185 | -
rxn08202: CDP-Diacylglycerol pyrophostatase (n-C16:0) | H2O + CDP-1,2-dihexadecanoylglycerol → CMP + 1,2-dihexadecanoyl-sn-glycerol 3-phosphate | cytosol | 3.6.1.26 | peg.3918 | -
rxn08086: 1-hexadecanoyl-sn-glycerol 3-phosphate O-acyltransferase (n-C16:0) | Palmitoyl-ACP + 1-hexadecanoyl-sn-glycerol 3-phosphate → ACP + 1,2-dihexadecanoyl-sn-glycerol 3-phosphate | cytosol | 2.3.1.51 | peg.3064 | -
rxn08200: CDP-Diacylglycerol pyrophostatase (n-C14:0) | H2O + CDP-1,2-ditetradecanoylglycerol → CMP + 1,2-ditetradecanoyl-sn-glycerol 3-phosphate | cytosol | 3.6.1.26 | peg.3918 | -
rxn08295: diacylglycerol kinase (n-C14:0) | ATP + 1,2-Diacyl-sn-glycerol ditetradecanoyl ⇌ ADP + 1,2-ditetradecanoyl-sn-glycerol 3-phosphate | cytosol | 2.7.1.107 | peg.4074 | -
rxn08084: 1-tetradecanoyl-sn-glycerol 3-phosphate O-acyltransferase (n-C14:0) | Myristoyl-ACP + 1-tetradecanoyl-sn-glycerol 3-phosphate → ACP + 1,2-ditetradecanoyl-sn-glycerol 3-phosphate | cytosol | 2.3.1.51 | peg.3064 | -
rxn05385: 5-methyl-3-oxo-hexanoyl-ACP:NADP+ oxidoreductase | NADPH + H+ + 5-methyl-3-oxo-hexanoyl-ACP ⇌ NADP + 5-methyl-3-hydroxy-hexanoyl-ACP | cytosol | 1.1.1.0 | peg.1156 | -
rxn05386: 5-methyl-3-hydroxy-hexanoyl-ACP hydro-lyase | 5-methyl-3-hydroxy-hexanoyl-ACP ⇌ H2O + 5-methyl-trans-hex-2-enoyl-ACP | cytosol | 4.2.1.0 | peg.225 | -
rxn05439: 5-methyl-trans-hex-2-enoyl-ACP:NAD+ oxidoreductase (A-specific) | NADH + H+ + 5-methyl-trans-hex-2-enoyl-ACP → NAD + 5-methyl-hexanoyl-ACP | cytosol | 1.3.1.0 | peg.1646 | -
rxn05388: 5-methyl-hexanoyl-ACP:malonyl-[acyl-carrier-protein] C-acyltransferase (decarboxylating) | H+ + Malonyl-acyl-carrierprotein- + 5-methyl-hexanoyl-ACP → CO2 + ACP + 7-methyl-3-oxo-octanoyl-ACP | cytosol | 2.3.1.0 | peg.1154 and peg.1158 | -
rxn05389: 7-methyl-3-oxo-octanoyl-ACP:NADP+ oxidoreductase | NADPH + H+ + 7-methyl-3-oxo-octanoyl-ACP ⇌ NADP + 7-methyl-3-hydroxy-octanoyl-ACP | cytosol | 1.1.1.0 | peg.1156 | -
rxn05390: 7-methyl-3-hydroxy-octanoyl-ACP hydro-lyase | 7-methyl-3-hydroxy-octanoyl-ACP ⇌ H2O + 7-methyl-trans-oct-2-enoyl-ACP | cytosol | 4.2.1.0 | peg.225 | -
rxn05440: 7-methyl-trans-oct-2-enoyl-ACP:NAD+ oxidoreductase (A-specific) | NADH + H+ + 7-methyl-trans-oct-2-enoyl-ACP → NAD + 7-methyl-octanoyl-ACP | cytosol | 1.3.1.0 | peg.1646 | -
rxn05392: 7-methyl-octanoyl-ACP:malonyl-[acyl-carrier-protein] C-acyltransferase (decarboxylating) | H+ + Malonyl-acyl-carrierprotein- + 7-methyl-octanoyl-ACP → CO2 + ACP + 9-methyl-3-oxo-decanoyl-ACP | cytosol | 2.3.1.0 | peg.1154 and peg.1158 | -
rxn05393: 9-methyl-3-oxo-decanoyl-ACP:NADP+ oxidoreductase | NADPH + H+ + 9-methyl-3-oxo-decanoyl-ACP ⇌ NADP + 9-methyl-3-hydroxy-decanoyl-ACP | cytosol | 1.1.1.0 | peg.1156 | -
rxn05394: 9-methyl-3-hydroxy-decanoyl-ACP hydro-lyase | 9-methyl-3-hydroxy-decanoyl-ACP ⇌ H2O + 9-methyl-trans-dec-2-enoyl-ACP | cytosol | 4.2.1.0 | peg.225 | -
rxn05441: 9-methyl-trans-dec-2-enoyl-ACP:NAD+ oxidoreductase (A-specific) | NADH + H+ + 9-methyl-trans-dec-2-enoyl-ACP → NAD + 9-methyl-decanoyl-ACP | cytosol | 1.3.1.0 | peg.1646 | -
rxn05396: 9-methyl-decanoyl-ACP:malonyl-[acyl-carrier-protein] C-acyltransferase (decarboxylating) | H+ + Malonyl-acyl-carrierprotein- + 9-methyl-decanoyl-ACP → CO2 + ACP + 11-methyl-3-oxo-dodecanoyl-ACP | cytosol | 2.3.1.0 | peg.1154 and peg.1158 | -
rxn05397: 11-methyl-3-oxo-dodecanoyl-ACP:NADP+ oxidoreductase | NADPH + H+ + 11-methyl-3-oxo-dodecanoyl-ACP ⇌ NADP + 11-methyl-3-hydroxy-dodecanoyl-ACP | cytosol | 1.1.1.0 | peg.1156 | -
rxn05398: 11-methyl-3-hydroxy-dodecanoyl-ACP hydro-lyase | 11-methyl-3-hydroxy-dodecanoyl-ACP ⇌ H2O + 11-methyl-trans-dodec-2-enoyl-ACP | cytosol | 4.2.1.0 | peg.225 | -
rxn05442: 11-methyl-trans-dodec-2-enoyl-ACP:NAD+ oxidoreductase (A-specific) | NADH + H+ + 11-methyl-trans-dodec-2-enoyl-ACP → NAD + 11-methyl-dodecanoyl-ACP | cytosol | 1.3.1.0 | peg.1646 | -
rxn05400: 11-methyl-dodecanoyl-ACP:malonyl-[acyl-carrier-protein] C-acyltransferase (decarboxylating) | H+ + Malonyl-acyl-carrierprotein- + 11-methyl-dodecanoyl-ACP → CO2 + ACP + 13-methyl-3-oxo-tetra-decanoyl-ACP | cytosol | 2.3.1.0 | peg.1154 and peg.1158 | -
rxn05401: 13-methyl-3-oxo-tetra-decanoyl-ACP:NADP+ oxidoreductase | NADPH + H+ + 13-methyl-3-oxo-tetra-decanoyl-ACP ⇌ NADP + 13-methyl-3-hydroxy-tetra-decanoyl-ACP | cytosol | 1.1.1.0 | peg.1156 | -
rxn05402: 13-methyl-3-hydroxy-tetra-decanoyl-ACP hydro-lyase | 13-methyl-3-hydroxy-tetra-decanoyl-ACP ⇌ H2O + 13-methyl-trans-tetra-dec-2-enoyl-ACP | cytosol | 4.2.1.0 | peg.225 | -
rxn05443: 13-methyl-trans-tetra-dec-2-enoyl-ACP:NAD+ oxidoreductase (A-specific) | NADH + H+ + 13-methyl-trans-tetra-dec-2-enoyl-ACP → NAD + 13-methyl-tetra-decanoyl-ACP | cytosol | 1.3.1.0 | peg.1646 | -
rxn05404: 13-methyl-tetra-decanoyl-ACP:malonyl-[acyl-carrier-protein] C-acyltransferase (decarboxylating) | H+ + Malonyl-acyl-carrierprotein- + 13-methyl-tetra-decanoyl-ACP → CO2 + ACP + 15-methyl-3-oxo-hexa-decanoyl-ACP | cytosol | 2.3.1.0 | peg.1154 and peg.1158 | -
rxn05405: 15-methyl-3-oxo-hexa-decanoyl-ACP:NADP+ oxidoreductase | NADPH + H+ + 15-methyl-3-oxo-hexa-decanoyl-ACP ⇌ NADP + 15-methyl-3-hydroxy-hexa-decanoyl-ACP | cytosol | 1.1.1.0 | peg.1156 | -
rxn05406: 15-methyl-3-hydroxy-hexa-decanoyl-ACP hydro-lyase | 15-methyl-3-hydroxy-hexa-decanoyl-ACP ⇌ H2O + 15-methyl-trans-hexa-dec-2-enoyl-ACP | cytosol | 4.2.1.0 | peg.225 | -
rxn05444: 15-methyl-trans-hexa-dec-2-enoyl-ACP:NAD+ oxidoreductase (A-specific) | NADH + H+ + 15-methyl-trans-hexa-dec-2-enoyl-ACP → NAD + 15-methyl-hexa-decanoyl-ACP | cytosol | 1.3.1.0 | peg.1646 | -
rxn05410: 4-methyl-3-oxo-pentanoyl-ACP:NADP+ oxidoreductase | NADPH + H+ + 4-methyl-3-oxo-pentanoyl-ACP ⇌ NADP + 4-methyl-3-hydroxy-pentanoyl-ACP | cytosol | 1.1.1.0 | peg.1156 | -
rxn05411: 4-methyl-3-hydroxy-pentanoyl-ACP hydro-lyase | 4-methyl-3-hydroxy-pentanoyl-ACP ⇌ H2O + 4-methyl-trans-pent-2-enoyl-ACP | cytosol | 4.2.1.0 | peg.225 | -
rxn05445: 4-methyl-trans-pent-2-enoyl-ACP:NAD+ oxidoreductase (A-specific) | NADH + H+ + 4-methyl-trans-pent-2-enoyl-ACP → NAD + 4-methyl-pentanoyl-ACP | cytosol | 1.3.1.0 | peg.1646 | -
rxn05413: 4-methyl-pentanoyl-ACP:malonyl-[acyl-carrier-protein] C-acyltransferase (decarboxylating) | H+ + Malonyl-acyl-carrierprotein- + 4-methyl-pentanoyl-ACP → CO2 + ACP + 6-methyl-3-oxo-heptanoyl-ACP | cytosol | 2.3.1.0 | peg.1154 and peg.1158 | -
rxn05414: 6-methyl-3-oxo-heptanoyl-ACP:NADP+ oxidoreductase | NADPH + H+ + 6-methyl-3-oxo-heptanoyl-ACP ⇌ NADP + 6-methyl-3-hydroxy-heptanoyl-ACP | cytosol | 1.1.1.0 | peg.1156 | -
rxn05415: 6-methyl-3-hydroxy-heptanoyl-ACP hydro-lyase | 6-methyl-3-hydroxy-heptanoyl-ACP ⇌ H2O + 6-methyl-trans-hept-2-enoyl-ACP | cytosol | 4.2.1.0 | peg.225 | -
rxn05446: 6-methyl-trans-hept-2-enoyl-ACP:NAD+ oxidoreductase (A-specific) | NADH + H+ + 6-methyl-trans-hept-2-enoyl-ACP → NAD + 6-methyl-heptanoyl-ACP | cytosol | 1.3.1.0 | peg.1646 | -
rxn05417: 6-methyl-heptanoyl-ACP:malonyl-[acyl-carrier-protein] C-acyltransferase (decarboxylating) | H+ + Malonyl-acyl-carrierprotein- + 6-methyl-heptanoyl-ACP → CO2 + ACP + 8-methyl-3-oxo-nonanoyl-ACP | cytosol | 2.3.1.0 | peg.1154 and peg.1158 | -
rxn05418: 8-methyl-3-oxo-nonanoyl-ACP:NADP+ oxidoreductase | NADPH + H+ + 8-methyl-3-oxo-nonanoyl-ACP ⇌ NADP + 8-methyl-3-hydroxy-nonanoyl-ACP | cytosol | 1.1.1.0 | peg.1156 | -
rxn05419: 8-methyl-3-hydroxy-nonanoyl-ACP hydro-lyase | 8-methyl-3-hydroxy-nonanoyl-ACP ⇌ H2O + 8-methyl-trans-non-2-enoyl-ACP | cytosol | 4.2.1.0 | peg.225 | -
rxn05447: 8-methyl-trans-non-2-enoyl-ACP:NAD+ oxidoreductase (A-specific) | NADH + H+ + 8-methyl-trans-non-2-enoyl-ACP → NAD + 8-methyl-nonanoyl-ACP | cytosol | 1.3.1.0 | peg.1646 | -
rxn05421: 8-methyl-nonanoyl-ACP:malonyl-[acyl-carrier-protein] C-acyltransferase (decarboxylating) | H+ + Malonyl-acyl-carrierprotein- + 8-methyl-nonanoyl-ACP → CO2 + ACP + 10-methyl-3-oxo-undecanoyl-ACP | cytosol | 2.3.1.0 | peg.1154 and peg.1158 | -
rxn05422: 10-methyl-3-oxo-undecanoyl-ACP:NADP+ oxidoreductase | NADPH + H+ + 10-methyl-3-oxo-undecanoyl-ACP ⇌ NADP + 10-methyl-3-hydroxy-undecanoyl-ACP | cytosol | 1.1.1.0 | peg.1156 | -
rxn05423: 10-methyl-3-hydroxy-undecanoyl-ACP hydro-lyase | 10-methyl-3-hydroxy-undecanoyl-ACP ⇌ H2O + 10-methyl-trans-undec-2-enoyl-ACP | cytosol | 4.2.1.0 | peg.225 | -
rxn05448: 10-methyl-trans-undec-2-enoyl-ACP:NAD+ oxidoreductase (A-specific) | NADH + H+ + 10-methyl-trans-undec-2-enoyl-ACP → NAD + 10-methyl-undecanoyl-ACP | cytosol | 1.3.1.0 | peg.1646 | -
rxn05425: 10-methyl-undecanoyl-ACP:malonyl-[acyl-carrier-protein] C-acyltransferase (decarboxylating) | H+ + Malonyl-acyl-carrierprotein- + 10-methyl-undecanoyl-ACP → CO2 + ACP + 12-methyl-3-oxo-tridecanoyl-ACP | cytosol | 2.3.1.0 | peg.1154 and peg.1158 | -
rxn05426: 12-methyl-3-oxo-tridecanoyl-ACP:NADP+ oxidoreductase | NADPH + H+ + 12-methyl-3-oxo-tridecanoyl-ACP ⇌ NADP + 12-methyl-3-hydroxy-tridecanoyl-ACP | cytosol | 1.1.1.0 | peg.1156 | -
rxn05427: 12-methyl-3-hydroxy-tridecanoyl-ACP hydro-lyase | 12-methyl-3-hydroxy-tridecanoyl-ACP ⇌ H2O + 12-methyl-trans-tridec-2-enoyl-ACP | cytosol | 4.2.1.0 | peg.225 | -
rxn05449: 12-methyl-trans-tridec-2-enoyl-ACP:NAD+ oxidoreductase (A-specific) | NADH + H+ + 12-methyl-trans-tridec-2-enoyl-ACP → NAD + 12-methyl-tridecanoyl-ACP | cytosol | 1.3.1.0 | peg.1646 | -
rxn05429: 12-methyl-tridecanoyl-ACP:malonyl-[acyl-carrier-protein] C-acyltransferase (decarboxylating) | H+ + Malonyl-acyl-carrierprotein- + 12-methyl-tridecanoyl-ACP → CO2 + ACP + 14-methyl-3-oxo-pentadecanoyl-ACP | cytosol | 2.3.1.0 | peg.1154 and peg.1158 | -
rxn05430: 14-methyl-3-oxo-pentadecanoyl-ACP:NADP+ oxidoreductase | NADPH + H+ + 14-methyl-3-oxo-pentadecanoyl-ACP ⇌ NADP + 14-methyl-3-hydroxy-pentadecanoyl-ACP | cytosol | 1.1.1.0 | peg.1156 | -
rxn05431: 14-methyl-3-hydroxy-pentadecanoyl-ACP hydro-lyase | 14-methyl-3-hydroxy-pentadecanoyl-ACP ⇌ H2O + 14-methyl-trans-pentadec-2-enoyl-ACP | cytosol | 4.2.1.0 | peg.225 | -
rxn05450: 14-methyl-trans-pentadec-2-enoyl-ACP:NAD+ oxidoreductase (A-specific) | NADH + H+ + 14-methyl-trans-pentadec-2-enoyl-ACP → NAD + 14-methyl-pentadecanoyl-ACP | cytosol | 1.3.1.0 | peg.1646 | -